AGORA2 Sarcina nov ERR171270: Beta-alanine metabolism
Organism: Sarcina nov ERR171270
4 reactions and 2 genes.

reaction | equation | compartment | EC | gene rule | PMID
Aminobutyraldehyde Dehydrogenase | 4-Aminobutanal + H2O + NAD+ => 4-Aminobutanoate + 2 H+ + NADH | cytosol | 1.2.1.-, 1.2.1.19, 1.2.1.3 | ERR171270.contigs.RAST.CDS.528 | -
4-Aminobutyraldehyde:nad[c]+ oxidoreductase | 4-Aminobutanal + H2O + NADP+ <=> 4-Aminobutanoate + 2 H+ + NADPH | cytosol | 1.2.1.3 | ERR171270.contigs.RAST.CDS.528 | -
Aspartate 1-Decarboxylase | L-aspartate + H+ => beta-alanine + CO2 | cytosol | 4.1.1.11, 4.1.1.15 | ERR171270.contigs.RAST.CDS.1946 | -
Beta-Aminopropion Aldehyde:NAD+ Oxidoreductase | beta-Aminopropion aldehyde + H2O + NAD+ => beta-alanine + 2 H+ + NADH | cytosol | - | ERR171270.contigs.RAST.CDS.528 | -

Genes: ERR171270.contigs.RAST.CDS.528, ERR171270.contigs.RAST.CDS.1946